Carbon metabolism - Salmonella enterica subsp. enterica serovar Typhimurium var. 5- CFSAN001921
KEGG pathway setc01200
Organism: Salmonella enterica subsp. enterica serovar Typhimurium var. 5- CFSAN001921 (Prokaryotes > Bacteria > Enterobacteria > Salmonella)
Derived from the reference map by orthology, which does not show that the pathway is active here.
Class: Pathway map

Carbon metabolism is the most basic aspect of life. This map presents an overall view of central carbon metabolism, where the number of carbons is shown for each compound denoted by a circle, excluding a cofactor (CoA, CoM, THF, or THMPT) that is replaced by an asterisk. The map contains carbon utilization pathways of glycolysis (map00010), pentose phosphate pathway (map00030), and citrate cycle (map00020), and six known carbon fixation pathways (map00710 and map00720) as well as some pathways of methane metabolism (map00680). The six carbon fixation pathways are: (1) reductive pentose phosphate cycle (Calvin cycle) in plants and cyanobacteria that perform oxygenic photosynthesis, (2) reductive citrate cycle in photosynthetic green sulfur bacteria and some chemolithoautotrophs, (3) 3-hydroxypropionate bi-cycle in photosynthetic green nonsulfur bacteria, two variants of 4-hydroxybutyrate pathways in Crenarchaeota called (4) hydroxypropionate-hydroxybutyrate cycle and (5) dicarboxylate-hydroxybutyrate cycle, and (6) reductive acetyl-CoA pathway in methanogenic bacteria.

Pentose phosphate pathway (Pentose phosphate cycle) (module M00004, complete in this genome)
Step 1: beta-D-Glucose 6-phosphate => D-Glucono-1,5-lactone 6-phosphate. beta-D-Glucose 6-phosphate + NADP+ <=> D-Glucono-1,5-lactone 6-phosphate + NADPH + H+ (R02736, EC 1.1.1.363, 1.1.1.49). Catalysed by glucose-6-phosphate 1-dehydrogenase: CFSAN001921_07635. Alternatively: beta-D-Glucose 6-phosphate + NAD+ <=> D-Glucono-1,5-lactone 6-phosphate + NADH + H+ (R10907, EC 1.1.1.363). Catalysed by glucose-6-phosphate 1-dehydrogenase: CFSAN001921_07635.
Step 2: D-Glucono-1,5-lactone 6-phosphate => 6-Phospho-D-gluconate. D-Glucono-1,5-lactone 6-phosphate + H2O <=> 6-Phospho-D-gluconate (R02035, EC 3.1.1.31). Catalysed by 6-phosphogluconolactonase: CFSAN001921_13100.
Step 3: 6-Phospho-D-gluconate => D-Ribulose 5-phosphate. 6-Phospho-D-gluconate + NADP+ <=> D-Ribulose 5-phosphate + CO2 + NADPH + H+ (R01528, EC 1.1.1.44). Catalysed by 6-phosphogluconate dehydrogenase: CFSAN001921_06380. Alternatively: 6-Phospho-D-gluconate + NAD+ <=> D-Ribulose 5-phosphate + CO2 + NADH + H+ (R10221, EC 1.1.1.343). Catalysed by 6-phosphogluconate dehydrogenase: CFSAN001921_06380.
Step 4: D-Ribulose 5-phosphate <=> D-Xylulose 5-phosphate (R01529, EC 5.1.3.1). Catalysed by ribulose-phosphate 3-epimerase: CFSAN001921_20020, CFSAN001921_23030.
Step 5: From the product of step 3: D-Ribulose 5-phosphate <=> D-Ribose 5-phosphate. D-Ribose 5-phosphate <=> D-Ribulose 5-phosphate (R01056, EC 5.3.1.6). Catalysed by ribose 5-phosphate isomerase A: CFSAN001921_01720.
Step 6: D-Ribose 5-phosphate + D-Xylulose 5-phosphate <=> Sedoheptulose 7-phosphate + D-Glyceraldehyde 3-phosphate. Sedoheptulose 7-phosphate + D-Glyceraldehyde 3-phosphate <=> D-Ribose 5-phosphate + D-Xylulose 5-phosphate (R01641, EC 2.2.1.1). Catalysed by transketolase: CFSAN001921_01650, CFSAN001921_04400, CFSAN001921_05090, CFSAN001921_05095.
Step 7: Sedoheptulose 7-phosphate + D-Glyceraldehyde 3-phosphate <=> D-Erythrose 4-phosphate + D-Fructose 6-phosphate (R08575, EC 2.2.1.2). Catalysed by transaldolase: CFSAN001921_04405, CFSAN001921_17400.
Step 8: D-Erythrose 4-phosphate + D-Xylulose 5-phosphate <=> D-Fructose 6-phosphate + D-Glyceraldehyde 3-phosphate. D-Fructose 6-phosphate + D-Glyceraldehyde 3-phosphate <=> D-Erythrose 4-phosphate + D-Xylulose 5-phosphate (R01067, EC 2.2.1.1). Catalysed by transketolase: CFSAN001921_01650, CFSAN001921_04400, CFSAN001921_05090, CFSAN001921_05095.
Step 9: D-Fructose 6-phosphate <=> alpha-D-Glucose 6-phosphate. alpha-D-Glucose 6-phosphate <=> D-Fructose 6-phosphate (R13199, EC 5.3.1.9). Catalysed by glucose-6-phosphate isomerase: pgi (CFSAN001921_19310); glucose-6-phosphate isomerase, archaeal: CFSAN001921_03330.
Step 10: alpha-D-Glucose 6-phosphate <=> beta-D-Glucose 6-phosphate (R02739, EC 5.3.1.9). Catalysed by glucose-6-phosphate isomerase: pgi; glucose-6-phosphate isomerase, archaeal: CFSAN001921_03330.

Glycolysis (Embden-Meyerhof pathway), glucose => pyruvate (module M00001, complete in this genome)
Step 1: alpha-D-Glucose => alpha-D-Glucose 6-phosphate. ATP + alpha-D-Glucose <=> ADP + alpha-D-Glucose 6-phosphate (R01786, EC 2.7.1.2). Catalysed by glucokinase: glk (CFSAN001921_04760).
Step 2: alpha-D-Glucose 6-phosphate <=> D-Fructose 6-phosphate. Reaction R13199 (pgi, CFSAN001921_03330), as in step 9 of module M00004.
Step 3: D-Fructose 6-phosphate => D-Fructose 1,6-bisphosphate. ATP + D-Fructose 6-phosphate <=> ADP + D-Fructose 1,6-bisphosphate (R00756, EC 2.7.1.11). Catalysed by 6-phosphofructokinase 1: CFSAN001921_20110; 6-phosphofructokinase 2: CFSAN001921_10525.
Step 4: D-Fructose 1,6-bisphosphate <=> Glycerone phosphate + D-Glyceraldehyde 3-phosphate (R01068, EC 4.1.2.13). Catalysed by fructose-bisphosphate aldolase, class II: CFSAN001921_01690; fructose-bisphosphate aldolase, class I: CFSAN001921_06085.
Step 5: Glycerone phosphate <=> D-Glyceraldehyde 3-phosphate. D-Glyceraldehyde 3-phosphate <=> Glycerone phosphate (R01015, EC 5.3.1.1). Catalysed by triosephosphate isomerase (TIM): CFSAN001921_20015.
Step 6: D-Glyceraldehyde 3-phosphate <=> 3-Phospho-D-glyceroyl phosphate. D-Glyceraldehyde 3-phosphate + Orthophosphate + NAD+ <=> 3-Phospho-D-glyceroyl phosphate + NADH + H+ (R01061, EC 1.2.1.12). Catalysed by glyceraldehyde 3-phosphate dehydrogenase (phosphorylating): CFSAN001921_10705.
Step 7: 3-Phospho-D-glyceroyl phosphate <=> 3-Phospho-D-glycerate. ATP + 3-Phospho-D-glycerate <=> ADP + 3-Phospho-D-glyceroyl phosphate (R01512, EC 2.7.2.3). Catalysed by phosphoglycerate kinase: CFSAN001921_01685.
Step 8: 3-Phospho-D-glycerate <=> 2-Phospho-D-glycerate. 2-Phospho-D-glycerate <=> 3-Phospho-D-glycerate (R01518, EC 5.4.2.11, 5.4.2.12). Catalysed by 2,3-bisphosphoglycerate-dependent phosphoglycerate mutase: gpmA (CFSAN001921_13165); 2,3-bisphosphoglycerate-independent phosphoglycerate mutase: CFSAN001921_21925; 2,3-bisphosphoglycerate-dependent phosphoglycerate mutase: CFSAN001921_17500.
Step 9: 2-Phospho-D-glycerate <=> Phosphoenolpyruvate. 2-Phospho-D-glycerate <=> Phosphoenolpyruvate + H2O (R00658, EC 4.2.1.11). Catalysed by enolase 1/2/3: eno (CFSAN001921_02315).
Step 10: Phosphoenolpyruvate => Pyruvate. ATP + Pyruvate <=> ADP + Phosphoenolpyruvate (R00200, EC 2.7.1.40). Catalysed by pyruvate kinase: CFSAN001921_07625, CFSAN001921_10255.

Citrate cycle (TCA cycle, Krebs cycle) (module M00009, complete in this genome)
Step 1: Acetyl-CoA + Oxaloacetate <=> Citrate. Citrate + CoA <=> Acetyl-CoA + H2O + Oxaloacetate (R00351, EC 2.3.3.1, 2.3.3.5). Catalysed by citrate synthase: gltA (CFSAN001921_13380); 2-methylcitrate synthase: CFSAN001921_15200.
Step 2: Citrate => Isocitrate. Citrate <=> cis-Aconitate + H2O (R01325, EC 4.2.1.3). Catalysed by aconitate hydratase: CFSAN001921_08530; aconitate hydratase 2 / 2-methylisocitrate dehydratase: CFSAN001921_16620. Then: Isocitrate <=> cis-Aconitate + H2O (R01900, EC 4.2.1.3). Catalysed by aconitate hydratase: CFSAN001921_08530; aconitate hydratase 2 / 2-methylisocitrate dehydratase: CFSAN001921_16620. Alternatively: Citrate <=> Isocitrate (R01324, EC 4.2.1.3). Catalysed by aconitate hydratase: CFSAN001921_08530; aconitate hydratase 2 / 2-methylisocitrate dehydratase: CFSAN001921_16620.
Step 3: Isocitrate => 2-Oxoglutarate. Isocitrate + NADP+ <=> Oxalosuccinate + NADPH + H+ (R01899, EC 1.1.1.42). Catalysed by isocitrate dehydrogenase: CFSAN001921_10980. Then: Oxalosuccinate <=> 2-Oxoglutarate + CO2 (R00268, EC 1.1.1.42). Catalysed by isocitrate dehydrogenase: CFSAN001921_10980. Alternatively: Isocitrate + NADP+ <=> 2-Oxoglutarate + CO2 + NADPH + H+ (R00267, EC 1.1.1.42). Catalysed by isocitrate dehydrogenase: CFSAN001921_10980.
Step 4: 2-Oxoglutarate + Enzyme N6-(lipoyl)lysine => [Dihydrolipoyllysine-residue succinyltransferase] S-succinyldihydrolipoyllysine. 2-Oxoglutarate + Thiamin diphosphate <=> 3-Carboxy-1-hydroxypropyl-ThPP + CO2 (R00621, EC 1.2.4.2). Catalysed by 2-oxoglutarate dehydrogenase E1 component: CFSAN001921_13355. Then: 3-Carboxy-1-hydroxypropyl-ThPP + Enzyme N6-(lipoyl)lysine <=> [Dihydrolipoyllysine-residue succinyltransferase] S-succinyldihydrolipoyllysine + Thiamin diphosphate (R03316, EC 1.2.4.2). Catalysed by 2-oxoglutarate dehydrogenase E1 component: CFSAN001921_13355. Alternatively: 2-Oxoglutarate + Enzyme N6-(lipoyl)lysine <=> [Dihydrolipoyllysine-residue succinyltransferase] S-succinyldihydrolipoyllysine + CO2 (R01700, EC 1.2.4.2). Catalysed by 2-oxoglutarate dehydrogenase E1 component: CFSAN001921_13355.
Step 5: [Dihydrolipoyllysine-residue succinyltransferase] S-succinyldihydrolipoyllysine => Succinyl-CoA + Enzyme N6-(dihydrolipoyl)lysine. Succinyl-CoA + Enzyme N6-(dihydrolipoyl)lysine <=> CoA + [Dihydrolipoyllysine-residue succinyltransferase] S-succinyldihydrolipoyllysine (R02570, EC 2.3.1.61). Catalysed by 2-oxoglutarate dehydrogenase E2 component (dihydrolipoamide succinyltransferase): CFSAN001921_13350.
Step 6: Enzyme N6-(dihydrolipoyl)lysine => Enzyme N6-(lipoyl)lysine. Enzyme N6-(dihydrolipoyl)lysine + NAD+ <=> Enzyme N6-(lipoyl)lysine + NADH + H+ (R07618, EC 1.8.1.4). Catalysed by dihydrolipoyl dehydrogenase: CFSAN001921_16645.
Step 7: Succinyl-CoA <=> Succinate. ATP + Succinate + CoA <=> ADP + Orthophosphate + Succinyl-CoA (R00405, EC 6.2.1.5). Catalysed by succinyl-CoA synthetase alpha subunit: CFSAN001921_13340; succinyl-CoA synthetase beta subunit: sucC (CFSAN001921_13345).
Step 8: Succinate <=> Fumarate. Quinone + Succinate <=> Hydroquinone + Fumarate (R02164, EC 1.3.5.1). Catalysed by succinate dehydrogenase flavoprotein subunit: sdhA (CFSAN001921_13365); succinate dehydrogenase iron-sulfur subunit: sdhB (CFSAN001921_13360); succinate dehydrogenase cytochrome b subunit: sdhC (CFSAN001921_13375); succinate dehydrogenase membrane anchor subunit: sdhD (CFSAN001921_13370); succinate dehydrogenase flavoprotein subunit: CFSAN001921_18700; succinate dehydrogenase iron-sulfur subunit: CFSAN001921_18705; succinate dehydrogenase subunit C: CFSAN001921_18710; succinate dehydrogenase subunit D: CFSAN001921_18715.
Step 9: Fumarate <=> (S)-Malate. (S)-Malate <=> Fumarate + H2O (R01082, EC 4.2.1.2). Catalysed by fumarate hydratase, class I: CFSAN001921_09800, CFSAN001921_18905; fumarate hydratase subunit alpha: CFSAN001921_13215; fumarate hydratase subunit beta: CFSAN001921_13220; fumarate hydratase, class II: fumC (CFSAN001921_09795).
Step 10: (S)-Malate <=> Oxaloacetate. (S)-Malate + NAD+ <=> Oxaloacetate + NADH + H+ (R00342, EC 1.1.1.37). Catalysed by malate dehydrogenase: CFSAN001921_00195.

Methylcitrate cycle (module M00982, complete in this genome)
Step 1: Oxaloacetate + Propanoyl-CoA <=> 2-Methylcitrate. 2-Methylcitrate + CoA <=> Propanoyl-CoA + Oxaloacetate + H2O (R00931, EC 2.3.3.5). Catalysed by 2-methylcitrate synthase: CFSAN001921_15200.
Step 2: 2-Methylcitrate => 2-Methyl-trans-aconitate. Reaction R11263. No gene is listed for this step.
Step 3: 2-Methyl-trans-aconitate => (Z)-But-2-ene-1,2,3-tricarboxylate. Reaction R11264. No gene is listed for this step.
- Alternative to steps 2-3: 2-Methylcitrate => (Z)-But-2-ene-1,2,3-tricarboxylate. 2-Methylcitrate <=> (Z)-But-2-ene-1,2,3-tricarboxylate + H2O (R04424, EC 4.2.1.79). Catalysed by 2-methylcitrate dehydratase: prpD (CFSAN001921_15195).
Step 4: (Z)-But-2-ene-1,2,3-tricarboxylate <=> (2S,3R)-3-Hydroxybutane-1,2,3-tricarboxylate. (2S,3R)-3-Hydroxybutane-1,2,3-tricarboxylate <=> (Z)-But-2-ene-1,2,3-tricarboxylate + H2O (R04425, EC 4.2.1.99). Catalysed by aconitate hydratase 2 / 2-methylisocitrate dehydratase: CFSAN001921_16620; aconitate hydratase A / 2-methylisocitrate dehydratase: CFSAN001921_08530.
Step 5: (2S,3R)-3-Hydroxybutane-1,2,3-tricarboxylate <=> Succinate. (2S,3R)-3-Hydroxybutane-1,2,3-tricarboxylate <=> Pyruvate + Succinate (R00409, EC 4.1.3.30). Catalysed by isocitrate/methylisocitrate lyase: CFSAN001921_19505; methylisocitrate lyase: prpB (CFSAN001921_15205).
Step 6: Succinate <=> Fumarate. Reaction R02164 (sdhA, sdhB, sdhC, sdhD, CFSAN001921_18700, CFSAN001921_18705, CFSAN001921_18710, CFSAN001921_18715), as in step 8 of module M00009.
Step 7: Fumarate <=> (S)-Malate. Reaction R01082 (CFSAN001921_09800, CFSAN001921_18905, CFSAN001921_13215, CFSAN001921_13220, fumC), as in step 9 of module M00009.
Step 8: (S)-Malate <=> Oxaloacetate. Reaction R00342 (CFSAN001921_00195), as in step 10 of module M00009.

Formaldehyde assimilation, ribulose monophosphate pathway (module M00345, complete in this genome)
Step 1: D-Ribulose 5-phosphate + Formaldehyde <=> D-arabino-Hex-3-ulose 6-phosphate (R05338, EC 4.1.2.43). Catalysed by 3-hexulose-6-phosphate synthase: CFSAN001921_03340.
Step 2: D-arabino-Hex-3-ulose 6-phosphate <=> D-Fructose 6-phosphate (R05339, EC 5.3.1.27). Catalysed by 6-phospho-3-hexuloisomerase: CFSAN001921_03335.
Step 3: D-Fructose 6-phosphate => D-Fructose 1,6-bisphosphate. Reaction R00756 (CFSAN001921_20110, CFSAN001921_10525), as in step 3 of module M00001.
Step 4: D-Fructose 1,6-bisphosphate <=> D-Glyceraldehyde 3-phosphate. Reaction R01068 (CFSAN001921_01690, CFSAN001921_06085), as in step 4 of module M00001.

Glyoxylate cycle (module M00012, complete in this genome)
Step 1: Acetyl-CoA + Oxaloacetate <=> Citrate. Reaction R00351 (gltA, CFSAN001921_15200), as in step 1 of module M00009.
Step 2: Citrate => cis-Aconitate. Reaction R01325 (CFSAN001921_08530, CFSAN001921_16620), as in step 2 of module M00009.
Step 3: cis-Aconitate => Isocitrate. Reaction R01900 (CFSAN001921_08530, CFSAN001921_16620), as in step 2 of module M00009.
Step 4: Isocitrate => Glyoxylate. Isocitrate <=> Succinate + Glyoxylate (R00479, EC 4.1.3.1). Catalysed by isocitrate/methylisocitrate lyase: CFSAN001921_19505.
Step 5: Acetyl-CoA + Glyoxylate <=> (S)-Malate. (S)-Malate + CoA <=> Acetyl-CoA + H2O + Glyoxylate (R00472, EC 2.3.3.9). Catalysed by malate synthase: CFSAN001921_19510.
Step 6: (S)-Malate <=> Oxaloacetate. Reaction R00342 (CFSAN001921_00195), as in step 10 of module M00009.

Entner-Doudoroff pathway, glucose-6P => glyceraldehyde-3P + pyruvate (module M00008, complete in this genome)
Step 1: beta-D-Glucose 6-phosphate => D-Glucono-1,5-lactone 6-phosphate. Reaction R02736 (CFSAN001921_07635), as in step 1 of module M00004.
Step 2: D-Glucono-1,5-lactone 6-phosphate => 6-Phospho-D-gluconate. Reaction R02035 (CFSAN001921_13100), as in step 2 of module M00004.
Step 3: 6-Phospho-D-gluconate => 2-Dehydro-3-deoxy-6-phospho-D-gluconate. 6-Phospho-D-gluconate <=> 2-Dehydro-3-deoxy-6-phospho-D-gluconate + H2O (R02036, EC 4.2.1.12). Catalysed by phosphogluconate dehydratase: CFSAN001921_07640.
Step 4: 2-Dehydro-3-deoxy-6-phospho-D-gluconate <=> D-Glyceraldehyde 3-phosphate + Pyruvate (R05605, EC 4.1.2.14). Catalysed by 2-dehydro-3-deoxyphosphogluconate aldolase / (4S)-4-hydroxy-2-oxoglutarate aldolase: CFSAN001921_07645.

Glycine cleavage system (module M00621, complete in this genome)
Step 1: Glycine + Lipoylprotein <=> [Protein]-S8-aminomethyldihydrolipoyllysine + CO2 (R03425, EC 1.4.4.2). Catalysed by glycine cleavage system P protein (glycine dehydrogenase): CFSAN001921_01770.
Step 2: [Protein]-S8-aminomethyldihydrolipoyllysine + Tetrahydrofolate <=> Dihydrolipoylprotein + 5,10-Methylenetetrahydrofolate + Ammonia (R04125, EC 2.1.2.10). Catalysed by glycine cleavage system T protein (aminomethyltransferase): gcvT (CFSAN001921_01760).
Step 3: Dihydrolipoylprotein => Lipoylprotein. Dihydrolipoylprotein + NAD+ <=> Lipoylprotein + NADH + H+ (R03815, EC 1.8.1.4). Catalysed by dihydrolipoyl dehydrogenase: CFSAN001921_16645.
Step 4: From the substrate of step 2: Glycine + Tetrahydrofolate => Ammonia + 5,10-Methylenetetrahydrofolate. Glycine + Tetrahydrofolate + NAD+ <=> 5,10-Methylenetetrahydrofolate + Ammonia + CO2 + NADH + H+ (R01221, EC 1.4.1.27). Catalysed by glycine cleavage system P protein (glycine dehydrogenase): CFSAN001921_01770; dihydrolipoyl dehydrogenase: CFSAN001921_16645; glycine cleavage system T protein (aminomethyltransferase): gcvT; glycine cleavage system H protein: CFSAN001921_01765.

Serine biosynthesis, glycerate-3P => serine (module M00020, complete in this genome)
Step 1: 3-Phospho-D-glycerate => 3-Phosphonooxypyruvate. 3-Phospho-D-glycerate + NAD+ <=> 3-Phosphonooxypyruvate + NADH + H+ (R01513, EC 1.1.1.95). Catalysed by D-3-phosphoglycerate dehydrogenase / 2-oxoglutarate reductase: CFSAN001921_01725.
Step 2: 3-Phosphonooxypyruvate => O-Phospho-L-serine. O-Phospho-L-serine + 2-Oxoglutarate <=> 3-Phosphonooxypyruvate + L-Glutamate (R04173, EC 2.6.1.52). Catalysed by phosphoserine aminotransferase: CFSAN001921_12320.
Step 3: O-Phospho-L-serine => L-Serine. O-Phospho-L-serine + H2O <=> L-Serine + Orthophosphate (R00582, EC 3.1.3.3). Catalysed by phosphoserine phosphatase: CFSAN001921_17535.

Pyruvate oxidation, pyruvate => acetyl-CoA (module M00307, complete in this genome)
Step 1: Pyruvate + Thiamin diphosphate => 2-(alpha-Hydroxyethyl)thiamine diphosphate. Pyruvate + Thiamin diphosphate <=> 2-(alpha-Hydroxyethyl)thiamine diphosphate + CO2 (R00014, EC 1.2.4.1). Catalysed by pyruvate dehydrogenase E1 component: aceE (CFSAN001921_16655).
Step 2: 2-(alpha-Hydroxyethyl)thiamine diphosphate + Enzyme N6-(lipoyl)lysine <=> [Dihydrolipoyllysine-residue acetyltransferase] S-acetyldihydrolipoyllysine + Thiamin diphosphate (R03270, EC 1.2.4.1). Catalysed by pyruvate dehydrogenase E1 component: aceE.
Step 3: [Dihydrolipoyllysine-residue acetyltransferase] S-acetyldihydrolipoyllysine => Acetyl-CoA + Enzyme N6-(dihydrolipoyl)lysine. Acetyl-CoA + Enzyme N6-(dihydrolipoyl)lysine <=> CoA + [Dihydrolipoyllysine-residue acetyltransferase] S-acetyldihydrolipoyllysine (R02569, EC 2.3.1.12). Catalysed by pyruvate dehydrogenase E2 component (dihydrolipoyllysine-residue acetyltransferase): aceF (CFSAN001921_16650).
- Alternative to steps 1-3: Pyruvate => Acetyl-CoA. Pyruvate + CoA + NAD+ <=> Acetyl-CoA + CO2 + NADH + H+ (R00209, EC 1.2.1.104). Catalysed by pyruvate dehydrogenase E1 component: aceE; dihydrolipoyl dehydrogenase: CFSAN001921_16645; pyruvate dehydrogenase E2 component (dihydrolipoyllysine-residue acetyltransferase): aceF. Alternatively: 2 Reduced ferredoxin + Acetyl-CoA + CO2 + 2 H+ <=> 2 Oxidized ferredoxin + Pyruvate + CoA (R01196, EC 1.2.7.1). Catalysed by pyruvate-ferredoxin/flavodoxin oxidoreductase: CFSAN001921_08850. Alternatively: Pyruvate + CoA + Oxidized flavodoxin <=> Acetyl-CoA + CO2 + Reduced flavodoxin (R10866, EC 1.2.8.1). Catalysed by pyruvate-ferredoxin/flavodoxin oxidoreductase: CFSAN001921_08850.
Step 4: Enzyme N6-(dihydrolipoyl)lysine => Enzyme N6-(lipoyl)lysine. Reaction R07618 (CFSAN001921_16645), as in step 6 of module M00009.

Cysteine biosynthesis, serine => cysteine (module M00021, complete in this genome)
Step 1: L-Serine => O-Acetyl-L-serine. L-Serine + Acetyl-CoA <=> O-Acetyl-L-serine + CoA (R00586, EC 2.3.1.30). Catalysed by serine O-acetyltransferase: cysE (CFSAN001921_21950).
Step 2: O-Acetyl-L-serine + Hydrogen sulfide => L-Cysteine. O-Acetyl-L-serine + Hydrogen sulfide <=> L-Cysteine + Acetate (R00897, EC 2.5.1.47). Catalysed by cysteine synthase: CFSAN001921_04620, CFSAN001921_14740.

Phosphate acetyltransferase-acetate kinase pathway, acetyl-CoA => acetate (module M00579, complete in this genome)
Step 1: Acetyl-CoA <=> Acetyl phosphate. Acetyl-CoA + Orthophosphate <=> CoA + Acetyl phosphate (R00230, EC 2.3.1.8). Catalysed by phosphate acetyltransferase: CFSAN001921_05105.
Step 2: Acetyl phosphate <=> Acetate. ATP + Acetate <=> ADP + Acetyl phosphate (R00315, EC 2.7.2.1). Catalysed by acetate kinase: CFSAN001921_05110.

Reductive pentose phosphate cycle (Calvin cycle) (module M00165, partly present)
Step 1: CO2 + D-Ribulose 1,5-bisphosphate => 3-Phospho-D-glycerate. Reaction R00024. No gene is listed for this step.
Step 2: 3-Phospho-D-glycerate <=> 3-Phospho-D-glyceroyl phosphate. Reaction R01512 (CFSAN001921_01685), as in step 7 of module M00001.
Step 3: 3-Phospho-D-glyceroyl phosphate <=> D-Glyceraldehyde 3-phosphate. Reaction R01061 (CFSAN001921_10705), as in step 6 of module M00001.
Step 4: D-Glyceraldehyde 3-phosphate <=> Glycerone phosphate. Reaction R01015 (CFSAN001921_20015), as in step 5 of module M00001.
Step 5: D-Glyceraldehyde 3-phosphate + Glycerone phosphate <=> D-Fructose 1,6-bisphosphate. Reaction R01068 (CFSAN001921_01690, CFSAN001921_06085), as in step 4 of module M00001.
Step 6: D-Fructose 1,6-bisphosphate => D-Fructose 6-phosphate. D-Fructose 1,6-bisphosphate + H2O <=> D-Fructose 6-phosphate + Orthophosphate (R00762, EC 3.1.3.11). Catalysed by fructose-1,6-bisphosphatase II: CFSAN001921_19995; fructose-1,6-bisphosphatase I: CFSAN001921_18335.
Step 7: D-Fructose 6-phosphate + D-Glyceraldehyde 3-phosphate <=> D-Erythrose 4-phosphate + D-Xylulose 5-phosphate. Reaction R01067 (CFSAN001921_01650, CFSAN001921_04400, CFSAN001921_05090, CFSAN001921_05095), as in step 8 of module M00004.
Step 8: D-Erythrose 4-phosphate + Glycerone phosphate => Sedoheptulose 1,7-bisphosphate. Sedoheptulose 1,7-bisphosphate <=> Glycerone phosphate + D-Erythrose 4-phosphate (R01829, EC 4.1.2.13). Catalysed by fructose-bisphosphate aldolase, class II: CFSAN001921_01690; fructose-bisphosphate aldolase, class I: CFSAN001921_06085.
Step 9: From the product of step 7: D-Erythrose 4-phosphate + D-Fructose 6-phosphate <=> Sedoheptulose 7-phosphate + D-Glyceraldehyde 3-phosphate. Reaction R08575 (CFSAN001921_04405, CFSAN001921_17400), as in step 7 of module M00004.
Step 10: From the product of step 8: Sedoheptulose 1,7-bisphosphate => Sedoheptulose 7-phosphate. Reaction R01845. No gene is listed for this step.
Step 11: Sedoheptulose 7-phosphate + D-Glyceraldehyde 3-phosphate <=> D-Ribose 5-phosphate + D-Xylulose 5-phosphate. Reaction R01641 (CFSAN001921_01650, CFSAN001921_04400, CFSAN001921_05090, CFSAN001921_05095), as in step 6 of module M00004.
Step 12: D-Ribose 5-phosphate <=> D-Ribulose 5-phosphate. Reaction R01056 (CFSAN001921_01720), as in step 5 of module M00004.
Step 13: From the product of step 11: D-Xylulose 5-phosphate <=> D-Ribulose 5-phosphate. Reaction R01529 (CFSAN001921_20020, CFSAN001921_23030), as in step 4 of module M00004.
Step 14: D-Ribulose 5-phosphate => D-Ribulose 1,5-bisphosphate. ATP + D-Ribulose 5-phosphate <=> ADP + D-Ribulose 1,5-bisphosphate (R01523, EC 2.7.1.19). Catalysed by phosphoribulokinase: CFSAN001921_23125.

Dicarboxylate-hydroxybutyrate cycle (module M00374, partly present)
Step 1: Acetyl-CoA <=> Pyruvate. Reaction R01196 (CFSAN001921_08850), as in the alternative to steps 1-3 of module M00307.
Step 2: Pyruvate => Phosphoenolpyruvate. ATP + Pyruvate + H2O <=> AMP + Phosphoenolpyruvate + Orthophosphate (R00199, EC 2.7.9.2). Catalysed by pyruvate, water dikinase: CFSAN001921_10410.
Step 3: Phosphoenolpyruvate => Oxaloacetate. Orthophosphate + Oxaloacetate <=> H2O + Phosphoenolpyruvate + CO2 (R00345, EC 4.1.1.31). Catalysed by phosphoenolpyruvate carboxylase: CFSAN001921_19820.
Step 4: Oxaloacetate <=> (S)-Malate. Reaction R00342 (CFSAN001921_00195), as in step 10 of module M00009.
Step 5: (S)-Malate <=> Fumarate. Reaction R01082 (CFSAN001921_09800, CFSAN001921_18905, CFSAN001921_13215, CFSAN001921_13220, fumC), as in step 9 of module M00009.
Step 6: Fumarate <=> Succinate. Reaction R02164 (sdhA, sdhB, sdhC, sdhD, CFSAN001921_18700, CFSAN001921_18705, CFSAN001921_18710, CFSAN001921_18715), as in step 8 of module M00009.
Step 7: Succinate <=> Succinyl-CoA. Reaction R00405 (CFSAN001921_13340, sucC), as in step 7 of module M00009.
Step 8: Succinyl-CoA => Succinate semialdehyde. Reaction R09280. No gene is listed for this step.
Step 9: Succinate semialdehyde <=> 4-Hydroxybutanoic acid. Reaction R09281. No gene is listed for this step.
Step 10: 4-Hydroxybutanoic acid => 4-Hydroxybutyryl-CoA. Reaction R09279. No gene is listed for this step.
Step 11: 4-Hydroxybutyryl-CoA <=> Crotonoyl-CoA. Reaction R10782. No gene is listed for this step.
Step 12: Crotonoyl-CoA <=> (S)-3-Hydroxybutanoyl-CoA. (S)-3-Hydroxybutanoyl-CoA <=> Crotonoyl-CoA + H2O (R03026, EC 4.2.1.17). Catalysed by 3-hydroxyacyl-CoA dehydrogenase / enoyl-CoA hydratase / 3-hydroxybutyryl-CoA epimerase: fadJ (CFSAN001921_04845); 3-hydroxyacyl-CoA dehydrogenase / enoyl-CoA hydratase / 3-hydroxybutyryl-CoA epimerase / enoyl-CoA isomerase: fadB (CFSAN001921_20515).
Step 13: (S)-3-Hydroxybutanoyl-CoA <=> Acetoacetyl-CoA. (S)-3-Hydroxybutanoyl-CoA + NAD+ <=> Acetoacetyl-CoA + NADH + H+ (R01975, EC 1.1.1.35). Catalysed by 3-hydroxyacyl-CoA dehydrogenase / enoyl-CoA hydratase / 3-hydroxybutyryl-CoA epimerase: fadJ; 3-hydroxyacyl-CoA dehydrogenase / enoyl-CoA hydratase / 3-hydroxybutyryl-CoA epimerase / enoyl-CoA isomerase: fadB.
Step 14: Acetoacetyl-CoA <=> Acetyl-CoA. 2 Acetyl-CoA <=> CoA + Acetoacetyl-CoA (R00238, EC 2.3.1.9). Catalysed by acetyl-CoA C-acetyltransferase: CFSAN001921_01970.

Further reactions
- Acetyl-CoA => Malonyl-CoA. ATP + Acetyl-CoA + HCO3- <=> ADP + Orthophosphate + Malonyl-CoA (R00742, EC 6.4.1.2). Catalysed by acetyl-CoA carboxylase, biotin carboxylase subunit: CFSAN001921_00085; acetyl-CoA carboxylase carboxyl transferase subunit alpha: CFSAN001921_16245; acetyl-CoA carboxylase carboxyl transferase subunit beta: CFSAN001921_04955; acetyl-CoA carboxylase biotin carboxyl carrier protein: CFSAN001921_00090.
- 3-Hydroxypropionyl-CoA => Propenoyl-CoA. 3-Hydroxypropionyl-CoA <=> Propenoyl-CoA + H2O (R03045, EC 4.2.1.17). Catalysed by 3-hydroxyacyl-CoA dehydrogenase / enoyl-CoA hydratase / 3-hydroxybutyryl-CoA epimerase: fadJ; 3-hydroxyacyl-CoA dehydrogenase / enoyl-CoA hydratase / 3-hydroxybutyryl-CoA epimerase / enoyl-CoA isomerase: fadB.
- 3-Methylfumaryl-CoA => (3S)-Citramalyl-CoA. 3-Methylfumaryl-CoA + H2O <=> (3S)-Citramalyl-CoA (R09282, EC 4.2.1.153). Catalysed by 3-methylfumaryl-CoA hydratase: CFSAN001921_12720.
- Hydrogen peroxide => Oxygen. 2 Hydrogen peroxide <=> Oxygen + 2 H2O (R00009, EC 1.11.1.6). Catalysed by catalase: katE (CFSAN001921_10565).
- Glycine => L-Serine. 5,10-Methylenetetrahydrofolate + Glycine + H2O <=> Tetrahydrofolate + L-Serine (R00945, EC 2.1.2.1). Catalysed by glycine hydroxymethyltransferase: glyA (CFSAN001921_03995).
- (S)-Malate <=> Pyruvate. (S)-Malate + NAD+ <=> Pyruvate + CO2 + NADH + H+ (R00214, EC 1.1.1.38). Catalysed by malate dehydrogenase (oxaloacetate-decarboxylating): CFSAN001921_09275.
- Acetate => Acetyl-CoA. ATP + Acetate + CoA <=> AMP + Diphosphate + Acetyl-CoA (R00235, EC 6.2.1.1). Catalysed by acetyl-CoA synthetase: CFSAN001921_19040.
- CO2 => Formate. CO2 + Hydrogen <=> Formate (R12754, EC 1.17.98.5). Catalysed by formate dehydrogenase (hydrogenase) / hydrogen-dependent carbon dioxide reductase: CFSAN001921_18990, CFSAN001921_18995.
- 10-Formyltetrahydrofolate => 5,10-Methenyltetrahydrofolate. 5,10-Methenyltetrahydrofolate + H2O <=> 10-Formyltetrahydrofolate + H+ (R01655, EC 3.5.4.9). Catalysed by methylenetetrahydrofolate dehydrogenase (NADP+) / methenyltetrahydrofolate cyclohydrolase: CFSAN001921_14320.
- 5,10-Methenyltetrahydrofolate => 5,10-Methylenetetrahydrofolate. 5,10-Methylenetetrahydrofolate + NADP+ <=> 5,10-Methenyltetrahydrofolate + NADPH (R01220, EC 1.5.1.5). Catalysed by methylenetetrahydrofolate dehydrogenase (NADP+) / methenyltetrahydrofolate cyclohydrolase: CFSAN001921_14320.
- 5,10-Methylenetetrahydrofolate => 5-Methyltetrahydrofolate. 5-Methyltetrahydrofolate + NAD+ <=> 5,10-Methylenetetrahydrofolate + NADH + H+ (R07168, EC 1.5.1.54). Catalysed by methylenetetrahydrofolate reductase (NADH): metF (CFSAN001921_19885).
- 3-Oxopropanoate => Acetyl-CoA. 3-Oxopropanoate + CoA + NAD+ <=> Acetyl-CoA + CO2 + NADH + H+ (R00705, EC 1.2.1.18, 1.2.1.27). Catalysed by malonate-semialdehyde dehydrogenase (acetylating) / methylmalonate-semialdehyde dehydrogenase: CFSAN001921_18295.
- 3-Oxopropanoate => Acetyl-CoA. 3-Oxopropanoate + CoA + NADP+ <=> Acetyl-CoA + CO2 + NADPH + H+ (R00706, EC 1.2.1.18). Catalysed by malonate-semialdehyde dehydrogenase (acetylating) / methylmalonate-semialdehyde dehydrogenase: CFSAN001921_18295.
- 2-Dehydro-3-deoxy-D-gluconate => 2-Dehydro-3-deoxy-6-phospho-D-gluconate. ATP + 2-Dehydro-3-deoxy-D-gluconate <=> ADP + 2-Dehydro-3-deoxy-6-phospho-D-gluconate (R01541, EC 2.7.1.45). Catalysed by 2-dehydro-3-deoxygluconokinase: CFSAN001921_22390.
- Oxaloacetate => Phosphoenolpyruvate. ATP + Oxaloacetate <=> ADP + Phosphoenolpyruvate + CO2 (R00341, EC 4.1.1.49). Catalysed by phosphoenolpyruvate carboxykinase (ATP): CFSAN001921_22945.
- (S)-Malate <=> Pyruvate + CO2. (S)-Malate + NADP+ <=> Pyruvate + CO2 + NADPH + H+ (R00216, EC 1.1.1.40). Catalysed by malate dehydrogenase (oxaloacetate-decarboxylating)(NADP+): CFSAN001921_04410.
- D-Ribose 5-phosphate <=> 5-Phospho-alpha-D-ribose 1-diphosphate. ATP + D-Ribose 5-phosphate <=> AMP + 5-Phospho-alpha-D-ribose 1-diphosphate (R01049, EC 2.7.6.1). Catalysed by ribose-phosphate pyrophosphokinase: CFSAN001921_08185.
- 2-Oxoglutarate <=> L-Glutamate. L-Glutamate + NADP+ + H2O <=> 2-Oxoglutarate + Ammonia + NADPH + H+ (R00248, EC 1.4.1.3). Catalysed by glutamate dehydrogenase (NAD(P)+): CFSAN001921_08110.
- Succinate semialdehyde <=> 4-Hydroxybutanoic acid. 4-Hydroxybutanoic acid + NAD+ <=> Succinate semialdehyde + NADH + H+ (R01644, EC 1.1.1.61). Catalysed by 4-hydroxybutyrate dehydrogenase / sulfolactaldehyde 3-reductase: CFSAN001921_20325.
- 2-Oxoglutarate => Succinyl-CoA. 2-Oxoglutarate + CoA + NAD+ <=> Succinyl-CoA + CO2 + NADH + H+ (R08549, EC 1.2.1.105). Catalysed by 2-oxoglutarate dehydrogenase E1 component: CFSAN001921_13355; dihydrolipoyl dehydrogenase: CFSAN001921_16645; 2-oxoglutarate dehydrogenase E2 component (dihydrolipoamide succinyltransferase): CFSAN001921_13350.
- alpha-D-Glucose 6-phosphate <=> beta-D-Fructose 6-phosphate (R02740, EC 5.3.1.9). Catalysed by glucose-6-phosphate isomerase: pgi; glucose-6-phosphate isomerase, archaeal: CFSAN001921_03330.
- L-Serine => Ammonia + Pyruvate. L-Serine <=> Pyruvate + Ammonia (R00220, EC 4.3.1.17, 4.3.1.19). Catalysed by L-serine dehydratase: CFSAN001921_00805, CFSAN001921_02215, CFSAN001921_05805, CFSAN001921_07955; threonine dehydratase: CFSAN001921_00785, CFSAN001921_20900.
- Ammonia => Carbamoyl phosphate. ATP + Ammonia + HCO3- <=> ADP + Carbamoyl phosphate + H2O (R00150, EC 2.7.2.2). Catalysed by carbamate kinase: CFSAN001921_14370, CFSAN001921_18095.
- Formate => CO2. Formate + NAD+ <=> H+ + CO2 + NADH (R00519, EC 1.17.1.9). Catalysed by formate dehydrogenase major subunit: CFSAN001921_20245, CFSAN001921_20250; formate dehydrogenase iron-sulfur subunit: CFSAN001921_20255; formate dehydrogenase subunit gamma: CFSAN001921_20260.
- D-Gluconic acid => 6-Phospho-D-gluconate. ATP + D-Gluconic acid <=> ADP + 6-Phospho-D-gluconate (R01737, EC 2.7.1.12). Catalysed by gluconokinase: idnK (CFSAN001921_18005), gntK (CFSAN001921_22740).
- Formaldehyde => Formate. S-(Hydroxymethyl)glutathione + NAD+ <=> S-Formylglutathione + NADH + H+ (R06983, EC 1.1.1.284). Catalysed by S-(hydroxymethyl)glutathione dehydrogenase / alcohol dehydrogenase: CFSAN001921_08965.

Modules complete in this genome
- Serine biosynthesis, glycerate-3P => serine (M00020)
- Cysteine biosynthesis, serine => cysteine (M00021)
- Formaldehyde assimilation, ribulose monophosphate pathway (M00345)
- Citrate cycle, first carbon oxidation, oxaloacetate => 2-oxoglutarate (M00010)
- Citrate cycle, second carbon oxidation, 2-oxoglutarate => oxaloacetate (M00011)
- Glyoxylate cycle (M00012)
- Glycolysis, core module involving three-carbon compounds (M00002)
- Pentose phosphate pathway (Pentose phosphate cycle) (M00004)
- PRPP biosynthesis, ribose-5P => PRPP (M00005)
- Pentose phosphate pathway, oxidative phase, glucose-6P => ribulose-5P (M00006)
- Glycolysis (Embden-Meyerhof pathway), glucose => pyruvate (M00001)
- Pentose phosphate pathway, non-oxidative phase, fructose-6P => ribose-5P (M00007)
- Entner-Doudoroff pathway, glucose-6P => glyceraldehyde-3P + pyruvate (M00008)
- Citrate cycle (TCA cycle, Krebs cycle) (M00009)
- Glycine cleavage system (M00621)
- Phosphate acetyltransferase-acetate kinase pathway, acetyl-CoA => acetate (M00579)
- Pentose phosphate pathway, archaea, fructose-6P => ribose-5P (M00580)
- CAM (Crassulacean acid metabolism), dark (M00168)
- Pyruvate oxidation, pyruvate => acetyl-CoA (M00307)
- Methylcitrate cycle (M00982)
